A KEGG organism pathway
Organism: Acidisarcina polymorpha (Prokaryotes > Bacteria > Acidobacteriota > Acidisarcina) (part 2 of 3)
Genes are placed on KEGG's reference pathway by orthology. The organism may not use every step.

Reaction sequence 17 (genes listed for only part of it):
(2) Citrate <=> cis-Aconitate. Citrate <=> cis-Aconitate + H2O (R01325, EC 4.2.1.3). Catalysed by aconitate hydratase: ACPOL_2395.
(3) cis-Aconitate <=> Isocitrate. Isocitrate <=> cis-Aconitate + H2O (R01900, EC 4.2.1.3). Catalysed by aconitate hydratase: ACPOL_2395.
(4) Isocitrate <=> Glyoxylate. Reaction R00479. No gene is listed for this step.
(5) Acetyl-CoA + Glyoxylate => (S)-Malate. Reaction R00472 or R00473 then R10612. No gene is listed for this step.
(6) (S)-Malate <=> Oxaloacetate. (S)-Malate + NAD+ <=> Oxaloacetate + NADH + H+ (R00342, EC 1.1.1.37). Catalysed by malate dehydrogenase: ACPOL_0714, ACPOL_6021.

Reaction sequence 18:
(1) Chorismate <=> Prephenate (R01715, EC 5.4.99.5). Catalysed by chorismate mutase: ACPOL_2014, ACPOL_2578.
(2) Prephenate <=> Phenylpyruvate. Prephenate <=> Phenylpyruvate + H2O + CO2 (R01373, EC 4.2.1.51). Catalysed by prephenate dehydratase: ACPOL_5938.
(3) Phenylpyruvate <=> L-Phenylalanine. L-Phenylalanine + 2-Oxoglutarate <=> Phenylpyruvate + L-Glutamate (R00694, EC 2.6.1.1, 2.6.1.9). Catalysed by aspartate aminotransferase: ACPOL_1072, ACPOL_6121; histidinol-phosphate aminotransferase: ACPOL_3940, ACPOL_6128.

Reaction sequence 19:
(1) Dimethylallyl diphosphate + Isopentenyl diphosphate <=> Geranyl diphosphate. Dimethylallyl diphosphate + Isopentenyl diphosphate <=> Diphosphate + Geranyl diphosphate (R01658, EC 2.5.1.1). Catalysed by geranylgeranyl diphosphate synthase, type II: ACPOL_0364.
(2) Geranyl diphosphate + Isopentenyl diphosphate <=> trans,trans-Farnesyl diphosphate. Geranyl diphosphate + Isopentenyl diphosphate <=> Diphosphate + trans,trans-Farnesyl diphosphate (R02003, EC 2.5.1.10). Catalysed by geranylgeranyl diphosphate synthase, type II: ACPOL_0364.
(3) trans,trans-Farnesyl diphosphate + Isopentenyl diphosphate <=> Geranylgeranyl diphosphate. trans,trans-Farnesyl diphosphate + Isopentenyl diphosphate <=> Diphosphate + Geranylgeranyl diphosphate (R02061, EC 2.5.1.29). Catalysed by geranylgeranyl diphosphate synthase, type II: ACPOL_0364.

Further reactions:
* trans,trans-Farnesyl diphosphate <=> Presqualene diphosphate. 2 trans,trans-Farnesyl diphosphate <=> Diphosphate + Presqualene diphosphate (R00702, EC 2.5.1.21). Catalysed by farnesyl-diphosphate farnesyltransferase: ACPOL_3990.
* Presqualene diphosphate <=> Squalene. Presqualene diphosphate + NADPH + H+ <=> Diphosphate + Squalene + NADP+ (R02872, EC 2.5.1.21). Catalysed by farnesyl-diphosphate farnesyltransferase: ACPOL_3990.
* 7,9,12-Octaketide intermediate 3 <=> Octaketide bicyclic intermediate. 7,9,12-Octaketide intermediate 3 <=> Octaketide bicyclic intermediate + H2O (R09305, EC 4.-.-.-). Catalysed by cyclase: ACPOL_6064.
* 3-Oxo-OPC8-CoA <=> OPC6-CoA. OPC6-CoA + Acetyl-CoA <=> CoA + 3-Oxo-OPC8-CoA (R07891, EC 2.3.1.16). Catalysed by acetyl-CoA acyltransferase: ACPOL_5907.
* 3-Oxo-OPC6-CoA <=> OPC4-CoA. OPC4-CoA + Acetyl-CoA <=> CoA + 3-Oxo-OPC6-CoA (R07895, EC 2.3.1.16). Catalysed by acetyl-CoA acyltransferase: ACPOL_5907.
* 3-Oxo-OPC4-CoA <=> (+)-7-Isojasmonic acid CoA. (+)-7-Isojasmonic acid CoA + Acetyl-CoA <=> CoA + 3-Oxo-OPC4-CoA (R07899, EC 2.3.1.16). Catalysed by acetyl-CoA acyltransferase: ACPOL_5907.
* Acetyl-CoA <=> Acetoacetyl-CoA. 2 Acetyl-CoA <=> CoA + Acetoacetyl-CoA (R00238, EC 2.3.1.16, 2.3.1.9). Catalysed by acetyl-CoA C-acetyltransferase: ACPOL_3763; acetyl-CoA acyltransferase: ACPOL_5907.
* trans-Anhydromevalonate 5-phosphate <=> Isopentenyl phosphate. trans-Anhydromevalonate 5-phosphate <=> Isopentenyl phosphate + CO2 (R12895, EC 4.1.1.126). Catalysed by flavin prenyltransferase: ACPOL_0154.
* (5S,6S)-6-Amino-5-hydroxycyclohexa-1,3-diene-1-carboxylate <=> (1R,6S)-6-Amino-5-oxocyclohex-2-ene-1-carboxylate (R09707, EC 5.3.3.17). Catalysed by trans-2,3-dihydro-3-hydroxyanthranilate isomerase: ACPOL_0981.
* (1R,6R)-6-Hydroxy-2-succinylcyclohexa-2,4-diene-1-carboxylate <=> 2-Succinylbenzoate. 2-Succinylbenzoate + H2O <=> (1R,6R)-6-Hydroxy-2-succinylcyclohexa-2,4-diene-1-carboxylate (R04031, EC 4.2.1.113). Catalysed by o-succinylbenzoate synthase: ACPOL_5468.
* 2-Phosphoglycolate <=> Glycolate. 2-Phosphoglycolate + H2O <=> Glycolate + Orthophosphate (R01334, EC 3.1.3.18). Catalysed by phosphoglycolate phosphatase: ACPOL_0221, ACPOL_1341.
* Hydrogen peroxide <=> Oxygen. 2 Hydrogen peroxide <=> Oxygen + 2 H2O (R00009, EC 1.11.1.6). Catalysed by catalase: ACPOL_1844, ACPOL_3624, ACPOL_4802.
* Glycine <=> L-Serine. 5,10-Methylenetetrahydrofolate + Glycine + H2O <=> Tetrahydrofolate + L-Serine (R00945, EC 2.1.2.1). Catalysed by glycine hydroxymethyltransferase: ACPOL_2092.
* Glycine <=> Ammonia. Glycine + Tetrahydrofolate + NAD+ <=> 5,10-Methylenetetrahydrofolate + Ammonia + CO2 + NADH + H+ (R01221, EC 1.4.1.27). Catalysed by glycine cleavage system P protein (glycine dehydrogenase) subunit 1: ACPOL_4396; glycine cleavage system P protein (glycine dehydrogenase) subunit 2: ACPOL_4395; dihydrolipoyl dehydrogenase: ACPOL_4296; glycine cleavage system T protein (aminomethyltransferase): ACPOL_4398; glycine cleavage system H protein: ACPOL_4397.
* Demethylmenaquinol <=> Menaquinol. Demethylmenaquinol + S-Adenosyl-L-methionine <=> Menaquinol + S-Adenosyl-L-homocysteine (R09736, EC 2.1.1.163). Catalysed by demethylmenaquinone methyltransferase / 2-methoxy-6-polyprenyl-1,4-benzoquinol methylase: ACPOL_2027.
* 4-Hydroxybenzoate + all-trans-Polyprenyl diphosphate <=> 4-Hydroxy-3-polyprenylbenzoate. all-trans-Polyprenyl diphosphate + 4-Hydroxybenzoate <=> 4-Hydroxy-3-polyprenylbenzoate + Diphosphate (R05000, EC 2.5.1.39). Catalysed by 4-hydroxybenzoate polyprenyltransferase: ACPOL_5941.
* 4-Hydroxy-3-polyprenylbenzoate <=> 2-Polyprenylphenol. 2-Polyprenylphenol + CO2 <=> 4-Hydroxy-3-polyprenylbenzoate (R04985, EC 4.1.1.98). Catalysed by 4-hydroxy-3-polyprenylbenzoate decarboxylase: ACPOL_5112; flavin prenyltransferase: ACPOL_0154.
* 2-Methoxy-6-all-trans-polyprenyl-1,4-benzoquinol <=> 5-Methoxy-2-methyl-3-(all-trans-polyprenyl)benzene-1,4-diol. S-Adenosyl-L-methionine + 2-Methoxy-6-all-trans-polyprenyl-1,4-benzoquinol <=> S-Adenosyl-L-homocysteine + 5-Methoxy-2-methyl-3-(all-trans-polyprenyl)benzene-1,4-diol (R09737, EC 2.1.1.201). Catalysed by demethylmenaquinone methyltransferase / 2-methoxy-6-polyprenyl-1,4-benzoquinol methylase: ACPOL_2027.
* D-Fructose 6-phosphate <=> D-Mannose 6-phosphate. D-Mannose 6-phosphate <=> D-Fructose 6-phosphate (R00772, EC 5.3.1.8). Catalysed by mannose-6-phosphate isomerase: ACPOL_6033.
* D-Mannose 1-phosphate <=> GDP-mannose. GTP + D-Mannose 1-phosphate <=> Diphosphate + GDP-mannose (R00885, EC 2.7.7.13). Catalysed by mannose-1-phosphate guanylyltransferase: ACPOL_6032.
* GDP-mannose <=> GDP-L-galactose (R00889, EC 5.1.3.18). Catalysed by GDP-D-mannose 3', 5'-epimerase: ACPOL_1917, ACPOL_5967.
* L-Galactose <=> L-Galactono-1,4-lactone. L-Galactose + NAD+ <=> L-Galactono-1,4-lactone + NADH + H+ (R07675, EC 1.1.1.122). Catalysed by D-threo-aldose 1-dehydrogenase: ACPOL_2911.
* Tetracycline <=> Chlortetracycline. Tetracycline + FADH2 + Cl- + Oxygen + H+ <=> Chlortetracycline + FAD + 2 H2O (R11478, EC 1.14.19.49). Catalysed by tetracycline 7-halogenase / FADH2 O2-dependent halogenase: ACPOL_5987.
* Anthraniloyl-CoA <=> 2-Methylquinolin-4-ol. Anthraniloyl-CoA + 2 Malonyl-CoA <=> 2-Methylquinolin-4-ol + 3 CO2 + 3 CoA (R12049, EC 2.3.1.-). Catalysed by acyl carrier protein: ACPOL_0181, ACPOL_1403, ACPOL_2491.
* Indoleglycerol phosphate <=> Indole. Indoleglycerol phosphate <=> Indole + D-Glyceraldehyde 3-phosphate (R02340, EC 4.2.1.20). Catalysed by tryptophan synthase alpha chain: ACPOL_2015; tryptophan synthase beta chain: ACPOL_2016.
* L-Methionine <=> S-Adenosyl-L-methionine. Orthophosphate + Diphosphate + S-Adenosyl-L-methionine <=> ATP + L-Methionine + H2O (R00177, EC 2.5.1.6). Catalysed by S-adenosylmethionine synthetase: ACPOL_3843.
* L-Tryptophan <=> Tryptamine. L-Tryptophan <=> Tryptamine + CO2 (R00685, EC 4.1.1.105, 4.1.1.28). Catalysed by aromatic-L-amino-acid/L-tryptophan decarboxylase: ACPOL_3015.
* Monodechloroaminopyrrolnitrin <=> Aminopyrrolnitrin. Monodechloroaminopyrrolnitrin + FADH2 + Cl- + Oxygen + H+ <=> Aminopyrrolnitrin + FAD + 2 H2O (R11106, EC 1.14.19.-). Catalysed by tetracycline 7-halogenase / FADH2 O2-dependent halogenase: ACPOL_5987.
* Fe-coproporphyrin III <=> Heme. Fe-coproporphyrin III + 2 Hydrogen peroxide <=> Heme + 2 CO2 + 4 H2O (R11522, EC 1.3.98.5). Catalysed by hydrogen peroxide-dependent heme synthase: ACPOL_2493.
* L-Arogenate <=> L-Phenylalanine. L-Arogenate <=> L-Phenylalanine + H2O + CO2 (R00691, EC 4.2.1.51). Catalysed by prephenate dehydratase: ACPOL_5938.
* L-Histidine => Hercynine. L-Histidine + 3 S-Adenosyl-L-methionine + H+ <=> Hercynine + 3 S-Adenosyl-L-homocysteine (R01169, EC 2.1.1.44). Catalysed by L-histidine Nalpha-methyltransferase: ACPOL_0188.
* trans,trans-Farnesyl diphosphate <=> di-trans,poly-cis-Undecaprenyl diphosphate. trans,trans-Farnesyl diphosphate + 8 Isopentenyl diphosphate <=> di-trans,poly-cis-Undecaprenyl diphosphate + 8 Diphosphate (R06447, EC 2.5.1.31). Catalysed by undecaprenyl diphosphate synthase: ACPOL_0439.
* trans,trans-Farnesyl diphosphate <=> all-trans-Octaprenyl diphosphate. trans,trans-Farnesyl diphosphate + 5 Isopentenyl diphosphate <=> all-trans-Octaprenyl diphosphate + 5 Diphosphate (R09248, EC 2.5.1.90). Catalysed by octaprenyl-diphosphate synthase: ACPOL_1242.
* Acyl-carrier protein + Malonyl-CoA <=> Malonyl-[acyl-carrier protein]. Malonyl-CoA + Acyl-carrier protein <=> CoA + Malonyl-[acyl-carrier protein] (R01626, EC 2.3.1.39). Catalysed by [acyl-carrier-protein] S-malonyltransferase: ACPOL_1959.
* Acetyl-CoA <=> Malonyl-CoA. ATP + Acetyl-CoA + HCO3- <=> ADP + Orthophosphate + Malonyl-CoA (R00742, EC 6.4.1.2). Catalysed by acetyl-CoA carboxylase, biotin carboxylase subunit: ACPOL_2311, ACPOL_5607; acetyl-CoA carboxylase carboxyl transferase subunit alpha: ACPOL_1481; acetyl-CoA carboxylase carboxyl transferase subunit beta: ACPOL_2290; acetyl-CoA carboxylase biotin carboxyl carrier protein: ACPOL_5608.
* Acetate <=> Acetyl-CoA. ATP + Acetate + CoA <=> AMP + Diphosphate + Acetyl-CoA (R00235, EC 6.2.1.1). Catalysed by acetyl-CoA synthetase: ACPOL_1131.
* Propanoyl-CoA + Acetyl-CoA <=> 2-Methylacetoacetyl-CoA. Propanoyl-CoA + Acetyl-CoA <=> CoA + 2-Methylacetoacetyl-CoA (R00927, EC 2.3.1.16). Catalysed by acetyl-CoA acyltransferase: ACPOL_5907.
* cis-beta-D-Glucosyl-2-hydroxycinnamate <=> cis-2-Hydroxycinnamate. cis-beta-D-Glucosyl-2-hydroxycinnamate + H2O <=> cis-2-Hydroxycinnamate + D-Glucose (R04998, EC 3.2.1.21). Catalysed by beta-glucosidase: ACPOL_0347, ACPOL_1262, ACPOL_1722, ACPOL_2003, ACPOL_2136, ACPOL_4027, ACPOL_4613; beta-glucosidase: ACPOL_1431, ACPOL_5708, ACPOL_5891.
* Malonyl-CoA <=> Dodecanoyl-[acyl-carrier protein]. Malonyl-CoA + Acetyl-CoA <=> Dodecanoyl-[acyl-carrier protein] (R11671). Catalysed by 3-oxoacyl-[acyl-carrier protein] reductase: ACPOL_0266, ACPOL_0526, ACPOL_0609, ACPOL_0655, ACPOL_1082, ACPOL_1566, ACPOL_1800, ACPOL_2365, ACPOL_2374, ACPOL_2742, ACPOL_2968, ACPOL_3042, ACPOL_3820, ACPOL_3991, ACPOL_3992, ACPOL_3998, ACPOL_4502, ACPOL_6555; enoyl-[acyl-carrier protein] reductase I: ACPOL_0116; [acyl-carrier-protein] S-malonyltransferase: ACPOL_1959.
* L-Aspartate <=> Oxaloacetate. L-Aspartate + 2-Oxoglutarate <=> Oxaloacetate + L-Glutamate (R00355, EC 2.6.1.1). Catalysed by aspartate aminotransferase: ACPOL_1072, ACPOL_6121.
* Pyruvate <=> Phosphoenolpyruvate. ATP + Pyruvate <=> ADP + Phosphoenolpyruvate (R00200, EC 2.7.1.40). Catalysed by pyruvate kinase: ACPOL_4449.
* Pyruvate <=> Acetyl-CoA. Pyruvate + CoA + NAD+ <=> Acetyl-CoA + CO2 + NADH + H+ (R00209, EC 1.2.1.104). Catalysed by pyruvate dehydrogenase E1 component: ACPOL_1795; dihydrolipoyl dehydrogenase: ACPOL_4296; pyruvate dehydrogenase E2 component (dihydrolipoyllysine-residue acetyltransferase): ACPOL_4299.
* Pyruvate <=> Acetyl-CoA. 2 Reduced ferredoxin + Acetyl-CoA + CO2 + 2 H+ <=> 2 Oxidized ferredoxin + Pyruvate + CoA (R01196, EC 1.2.7.1, 1.2.7.11). Catalysed by 2-oxoglutarate/2-oxoacid ferredoxin oxidoreductase subunit alpha: ACPOL_6663; 2-oxoglutarate/2-oxoacid ferredoxin oxidoreductase subunit beta: ACPOL_6661; pyruvate-ferredoxin/flavodoxin oxidoreductase: ACPOL_5879.
* Oxaloacetate <=> Phosphoenolpyruvate. GTP + Oxaloacetate <=> GDP + Phosphoenolpyruvate + CO2 (R00431, EC 4.1.1.32). Catalysed by phosphoenolpyruvate carboxykinase (GTP): ACPOL_5166.
* Oxaloacetate <=> Phosphoenolpyruvate. ITP + Oxaloacetate <=> IDP + Phosphoenolpyruvate + CO2 (R00726, EC 4.1.1.32). Catalysed by phosphoenolpyruvate carboxykinase (GTP): ACPOL_5166.
* 4-Coumarate <=> 4-Hydroxystyrene. 4-Coumarate <=> 4-Hydroxystyrene + CO2 (R02952, EC 4.1.1.102). Catalysed by flavin prenyltransferase: ACPOL_0154.
* Sinapyl alcohol <=> Syringyl lignin (R03919, EC 1.11.1.21). Catalysed by catalase-peroxidase: ACPOL_4041.
* 3,4-Dihydroxy-L-phenylalanine <=> Dopamine. 3,4-Dihydroxy-L-phenylalanine <=> Dopamine + CO2 (R02080, EC 4.1.1.28). Catalysed by aromatic-L-amino-acid/L-tryptophan decarboxylase: ACPOL_3015.
* Dopamine <=> 3,4-Dihydroxyphenylacetaldehyde. Dopamine + H2O + Oxygen <=> 3,4-Dihydroxyphenylacetaldehyde + Ammonia + Hydrogen peroxide (R04300, EC 1.4.3.21, 1.4.3.4). Catalysed by monoamine oxidase: ACPOL_5651, ACPOL_6001; primary-amine oxidase: ACPOL_1801, ACPOL_2393, ACPOL_4629.
* (S)-4-Hydroxymandelate <=> 4-Hydroxyphenylglyoxylate. (S)-4-Hydroxymandelate + Oxygen <=> 4-Hydroxyphenylglyoxylate + Hydrogen peroxide (R06633, EC 1.1.3.46). Catalysed by 4-hydroxymandelate oxidase: ACPOL_6814.
* L-Tyrosine <=> 3-(4-Hydroxyphenyl)pyruvate. L-Tyrosine + 2-Oxoglutarate <=> 3-(4-Hydroxyphenyl)pyruvate + L-Glutamate (R00734, EC 2.6.1.1, 2.6.1.9). Catalysed by aspartate aminotransferase: ACPOL_1072, ACPOL_6121; histidinol-phosphate aminotransferase: ACPOL_3940, ACPOL_6128.
* L-Tyrosine <=> Tyramine. L-Tyrosine <=> Tyramine + CO2 (R00736, EC 4.1.1.25, 4.1.1.28). Catalysed by aromatic-L-amino-acid/L-tryptophan decarboxylase: ACPOL_3015; tyrosine decarboxylase / aspartate 1-decarboxylase: ACPOL_2465.
* Coniferyl alcohol <=> Guaiacyl lignin (R02596, EC 1.11.1.21). Catalysed by catalase-peroxidase: ACPOL_4041.
* 4-Coumaryl alcohol <=> p-Hydroxyphenyl lignin (R04007, EC 1.11.1.21). Catalysed by catalase-peroxidase: ACPOL_4041.
* Dimethylallyl diphosphate <=> tRNA containing 6-isopentenyladenosine. Dimethylallyl diphosphate + tRNA adenine <=> Diphosphate + tRNA containing 6-isopentenyladenosine (R01122, EC 2.5.1.75). Catalysed by tRNA dimethylallyltransferase: ACPOL_2123.
* Dimethylallyl diphosphate <=> 1-Hydroxy-2-methyl-2-butenyl 4-diphosphate. Dimethylallyl diphosphate + 2 Oxidized ferredoxin + H2O <=> 1-Hydroxy-2-methyl-2-butenyl 4-diphosphate + 2 Reduced ferredoxin + 2 H+ (R08210, EC 1.17.7.4). Catalysed by 4-hydroxy-3-methylbut-2-en-1-yl diphosphate reductase: ACPOL_1273.
* Chorismate <=> 3-[(1-Carboxyvinyl)oxy]benzoate. Chorismate <=> 3-[(1-Carboxyvinyl)oxy]benzoate + H2O (R10666, EC 4.2.1.151). Catalysed by chorismate dehydratase: ACPOL_3788.
* 3-[(1-Carboxyvinyl)oxy]benzoate <=> 6-Amino-6-deoxyfutalosine. S-Adenosyl-L-methionine + 3-[(1-Carboxyvinyl)oxy]benzoate + H2O <=> 6-Amino-6-deoxyfutalosine + L-Methionine + HCO3- (R10667, EC 2.5.1.120). Catalysed by aminodeoxyfutalosine synthase: ACPOL_0222.
* Dehypoxanthine futalosine <=> Cyclic dehypoxanthine futalosine. Dehypoxanthine futalosine + S-Adenosyl-L-methionine <=> Cyclic dehypoxanthine futalosine + 5'-Deoxyadenosine + L-Methionine (R08588, EC 1.21.98.1). Catalysed by cyclic dehypoxanthinyl futalosine synthase: ACPOL_3906.
* Cyclic dehypoxanthine futalosine <=> 1,4-Dihydroxy-6-naphthoate. Cyclic dehypoxanthine futalosine <=> 1,4-Dihydroxy-6-naphthoate + Glycerone (R08589, EC 4.1.99.29). Catalysed by 5,8-dihydroxy-2-naphthoate synthase: ACPOL_0238.
* Menaquinone <=> Menaquinol. Menaquinone + H+ + NADH <=> Menaquinol + NAD+ (R02964, EC 1.6.5.2). Catalysed by NAD(P)H dehydrogenase (quinone): ACPOL_3007; NAD(P)H dehydrogenase (quinone): ACPOL_0278, ACPOL_0664, ACPOL_0840, ACPOL_2851, ACPOL_4261, ACPOL_4492, ACPOL_4592, ACPOL_7203.
* Menaquinone <=> 2,3-Epoxymenaquinone. 2,3-Epoxymenaquinone + Dithiothreitol <=> Menaquinone + Oxidized dithiothreitol + H2O (R09992, EC 1.17.4.4). Catalysed by vitamin-K-epoxide reductase (warfarin-sensitive): ACPOL_1085.
* 6-Amino-6-deoxyfutalosine <=> Futalosine. 6-Amino-6-deoxyfutalosine + H2O <=> Futalosine + Ammonia (R10695, EC 3.5.4.40). Catalysed by aminodeoxyfutalosine deaminase: ACPOL_2397.
* Phylloquinol <=> Phylloquinone. Phylloquinone + NADH + H+ <=> Phylloquinol + NAD+ (R03816, EC 1.6.5.2). Catalysed by NAD(P)H dehydrogenase (quinone): ACPOL_3007; NAD(P)H dehydrogenase (quinone): ACPOL_0278, ACPOL_0664, ACPOL_0840, ACPOL_2851, ACPOL_4261, ACPOL_4492, ACPOL_4592, ACPOL_7203.
* Phylloquinone <=> Vitamin K1 epoxide. Phylloquinone + Oxidized dithiothreitol + H2O <=> Vitamin K1 epoxide + Dithiothreitol (R03511, EC 1.17.4.4). Catalysed by vitamin-K-epoxide reductase (warfarin-sensitive): ACPOL_1085.
* L-Valine <=> 3-Methyl-2-oxobutanoic acid. L-Valine + Pyruvate <=> 3-Methyl-2-oxobutanoic acid + L-Alanine (R01215, EC 2.6.1.66). Catalysed by alanine-synthesizing transaminase: ACPOL_0033.
* 2-Oxoglutarate <=> Succinyl-CoA. 2 Reduced ferredoxin + Succinyl-CoA + CO2 + 2 H+ <=> 2 Oxidized ferredoxin + 2-Oxoglutarate + CoA (R01197, EC 1.2.7.11, 1.2.7.3). Catalysed by 2-oxoglutarate/2-oxoacid ferredoxin oxidoreductase subunit alpha: ACPOL_6663; 2-oxoglutarate/2-oxoacid ferredoxin oxidoreductase subunit beta: ACPOL_6661.
* 2-Oxoglutarate <=> Succinyl-CoA. 2-Oxoglutarate + CoA + NAD+ <=> Succinyl-CoA + CO2 + NADH + H+ (R08549, EC 1.2.1.105). Catalysed by 2-oxoglutarate dehydrogenase E1 component: ACPOL_4113; dihydrolipoyl dehydrogenase: ACPOL_4296.
* L-Glutamate <=> 2-Oxoglutarate. 2 L-Glutamate + NADP+ <=> L-Glutamine + 2-Oxoglutarate + NADPH + H+ (R00114, EC 1.4.1.13). Catalysed by glutamate synthase (NADPH) small chain: ACPOL_5354.
* L-Glutamate <=> L-Glutamyl 5-phosphate. ATP + L-Glutamate <=> ADP + L-Glutamyl 5-phosphate (R00239, EC 2.7.2.11). Catalysed by glutamate 5-kinase: ACPOL_5117.
* L-Glutamate <=> N-Acetyl-L-glutamate. Acetyl-CoA + L-Glutamate <=> CoA + N-Acetyl-L-glutamate (R00259, EC 2.3.1.1). Catalysed by amino-acid N-acetyltransferase: ACPOL_5598; glutamate N-acetyltransferase / amino-acid N-acetyltransferase: ACPOL_6036.
* N-Acetyl-L-glutamate <=> N-Acetyl-L-glutamate 5-phosphate. ATP + N-Acetyl-L-glutamate <=> ADP + N-Acetyl-L-glutamate 5-phosphate (R02649, EC 2.7.2.8). Catalysed by acetylglutamate kinase: ACPOL_5603.
* Uroporphyrinogen I <=> Coproporphyrinogen I. Uroporphyrinogen I <=> Coproporphyrinogen I + 4 CO2 (R04972, EC 4.1.1.37). Catalysed by uroporphyrinogen decarboxylase: ACPOL_3668.
* Coproporphyrinogen III <=> Coproporphyrin III. Coproporphyrinogen III + 3 Oxygen <=> Coproporphyrin III + 3 Hydrogen peroxide (R04178, EC 1.3.3.15). Catalysed by protoporphyrinogen/coproporphyrinogen III oxidase: ACPOL_3670.
* Protoporphyrin <=> Magnesium protoporphyrin. ATP + Protoporphyrin + Magnesium cation + H2O <=> ADP + Orthophosphate + Magnesium protoporphyrin + 2 H+ (R03877, EC 6.6.1.1). Catalysed by magnesium chelatase subunit D: ACPOL_5156; magnesium chelatase subunit I: ACPOL_1255.
* Heme <=> Heme O. Heme + H2O + trans,trans-Farnesyl diphosphate <=> Heme O + Diphosphate (R07411, EC 2.5.1.141). Catalysed by heme o synthase: ACPOL_5951.
* Heme O <=> Heme A. Heme O + H2O + 2 Acceptor <=> Heme A + 2 Reduced acceptor (R07412, EC 1.17.99.9). Catalysed by heme a synthase: ACPOL_2269.
* Heme <=> Biliverdin-IX-delta. Heme + 3 Reduced acceptor + 3 Oxygen <=> Biliverdin-IX-delta + CO + Fe2+ + 3 Acceptor + 3 H2O (R11816, EC 1.14.99.58). Catalysed by heme oxygenase (biliverdin-IX-beta and delta-forming): ACPOL_3469.
* 3-Phospho-D-glycerate <=> 3-Phospho-D-glyceroyl phosphate. ATP + 3-Phospho-D-glycerate <=> ADP + 3-Phospho-D-glyceroyl phosphate (R01512, EC 2.7.2.3). Catalysed by phosphoglycerate kinase: ACPOL_0015.
* 3-Phospho-D-glycerate <=> 3-Phosphonooxypyruvate. 3-Phospho-D-glycerate + NAD+ <=> 3-Phosphonooxypyruvate + NADH + H+ (R01513, EC 1.1.1.95). Catalysed by D-3-phosphoglycerate dehydrogenase / 2-oxoglutarate reductase: ACPOL_1989.
* L-Serine <=> Pyruvate. L-Serine <=> Pyruvate + Ammonia (R00220, EC 4.3.1.17, 4.3.1.19). Catalysed by L-serine dehydratase: ACPOL_1723; threonine dehydratase: ACPOL_2523.
* L-Serine <=> O-Phospho-L-serine. O-Phospho-L-serine + H2O <=> L-Serine + Orthophosphate (R00582, EC 3.1.3.3). Catalysed by phosphoserine phosphatase: ACPOL_2164.
* L-Cystathionine <=> L-Homocysteine. L-Cystathionine + H2O <=> L-Homocysteine + Ammonia + Pyruvate (R01286, EC 4.4.1.13). Catalysed by cysteine-S-conjugate beta-lyase: ACPOL_1912.
* L-Homocysteine <=> L-Methionine. 5-Methyltetrahydrofolate + L-Homocysteine <=> Tetrahydrofolate + L-Methionine (R00946, EC 2.1.1.13). Catalysed by 5-methyltetrahydrofolate--homocysteine methyltransferase: ACPOL_1907, ACPOL_1908.
* 2-(2'-Methylthio)ethylmalic acid <=> 3-(2'-Methylthio)ethylmalic acid (R08620, EC 4.2.1.170). Catalysed by 3-isopropylmalate/(R)-2-methylmalate dehydratase large subunit: ACPOL_1111, ACPOL_6286.
* 2-Oxo-5-methylthiopentanoic acid <=> Homomethionine. 2-Oxo-5-methylthiopentanoic acid + L-Amino acid <=> Homomethionine + 2-Oxo acid (R08622, EC 2.6.1.-). Catalysed by branched-chain amino acid aminotransferase: ACPOL_4421.
* L-Homocysteine <=> L-Methionine. 5-Methyltetrahydropteroyltri-L-glutamate + L-Homocysteine <=> Tetrahydropteroyltri-L-glutamate + L-Methionine (R04405, EC 2.1.1.14). Catalysed by 5-methyltetrahydropteroyltriglutamate--homocysteine methyltransferase: ACPOL_0606.
* L-Homocysteine <=> L-Methionine. S-Methyl-L-methionine + L-Homocysteine <=> 2 L-Methionine (R11063, EC 2.1.1.10). Catalysed by homocysteine S-methyltransferase: ACPOL_1984.
* D-Glycerate <=> 2-Phospho-D-glycerate. D-Glycerate + ATP <=> 2-Phospho-D-glycerate + ADP (R08572, EC 2.7.1.165). Catalysed by glycerate 2-kinase: ACPOL_6009.
* 2-Phospho-D-glycerate <=> Phosphoenolpyruvate. 2-Phospho-D-glycerate <=> Phosphoenolpyruvate + H2O (R00658, EC 4.2.1.11). Catalysed by enolase 1/2/3: ACPOL_0165.
* 2-Phospho-D-glycerate <=> 3-Phospho-D-glycerate (R01518, EC 5.4.2.12). Catalysed by 2,3-bisphosphoglycerate-independent phosphoglycerate mutase: ACPOL_0167.
* Ammonia <=> L-Glutamine. L-Glutamine + H2O <=> L-Glutamate + Ammonia (R00256, EC 3.5.1.2, 6.3.5.5). Catalysed by carbamoyl-phosphate synthase large subunit: ACPOL_6666; carbamoyl-phosphate synthase small subunit: ACPOL_6668; phosphoribosylformylglycinamidine synthase subunit PurQ / glutaminase: ACPOL_1053.
* L-Proline <=> (S)-1-Pyrroline-5-carboxylate. L-Proline + NAD+ <=> (S)-1-Pyrroline-5-carboxylate + NADH + H+ (R01248, EC 1.5.1.2). Catalysed by pyrroline-5-carboxylate reductase: ACPOL_1369.
* L-Proline <=> (S)-1-Pyrroline-5-carboxylate. L-Proline + NADP+ <=> (S)-1-Pyrroline-5-carboxylate + NADPH + H+ (R01251, EC 1.5.1.2). Catalysed by pyrroline-5-carboxylate reductase: ACPOL_1369.
* L-Proline <=> (S)-1-Pyrroline-5-carboxylate. L-Proline + Quinone <=> (S)-1-Pyrroline-5-carboxylate + Hydroquinone (R01253, EC 1.5.5.2). Catalysed by proline dehydrogenase: ACPOL_3633.
* ATP + Glycerol <=> ADP + sn-Glycerol 3-phosphate (R00847, EC 2.7.1.30). Catalysed by glycerol kinase: ACPOL_4875.
* Links 1-Acylglycerol and Glycerol. 1-Acylglycerol + H2O <=> Glycerol + Fatty acid (R01351, EC 3.1.1.23). Catalysed by acylglycerol lipase: ACPOL_0286.
* CDP-diacylglycerol <=> Phosphatidylserine. CDP-diacylglycerol + L-Serine <=> CMP + Phosphatidylserine (R01800, EC 2.7.8.8). Catalysed by CDP-diacylglycerol---serine O-phosphatidyltransferase: ACPOL_5579.
* Phosphatidylserine <=> Phosphatidylethanolamine. Phosphatidylserine <=> Phosphatidylethanolamine + CO2 (R02055, EC 4.1.1.65). Catalysed by phosphatidylserine decarboxylase: ACPOL_5578.
* Phosphatidate <=> CDP-diacylglycerol. CTP + Phosphatidate <=> Diphosphate + CDP-diacylglycerol (R01799, EC 2.7.7.41). Catalysed by phosphatidate cytidylyltransferase: ACPOL_0437.
* Phosphatidate <=> 1-Acyl-sn-glycerol 3-phosphate. Phosphatidate + CoA <=> 1-Acyl-sn-glycerol 3-phosphate + Acyl-CoA (R02241, EC 2.3.1.51). Catalysed by 1-acyl-sn-glycerol-3-phosphate acyltransferase: ACPOL_0059, ACPOL_2288.
* Phosphatidylcholine <=> 1,2-Diacyl-sn-glycerol. Phosphatidylcholine + H2O <=> 1,2-Diacyl-sn-glycerol + Choline phosphate (R01312, EC 3.1.4.3). Catalysed by phospholipase C: ACPOL_2082, ACPOL_3543, ACPOL_4430.
* 1,2-Diacyl-sn-glycerol <=> Phosphatidate. ATP + 1,2-Diacyl-sn-glycerol <=> ADP + Phosphatidate (R02240, EC 2.7.1.107). Catalysed by diacylglycerol kinase (ATP): ACPOL_4445.
* Links 1,2-Diacyl-sn-glycerol and Sulfoquinovosyldiacylglycerol. UDP-6-sulfoquinovose + 1,2-Diacyl-sn-glycerol <=> Sulfoquinovosyldiacylglycerol + UDP (R06867). Catalysed by sulfoquinovosyltransferase: ACPOL_4475.
* Phosphatidylethanolamine <=> 1,2-Diacyl-sn-glycerol. Phosphatidylethanolamine + H2O <=> 1,2-Diacyl-sn-glycerol + Ethanolamine phosphate (R02052, EC 3.1.4.3). Catalysed by phospholipase C: ACPOL_2082, ACPOL_3543, ACPOL_4430.
* ADP <=> ATP. ATP + NDP <=> ADP + Nucleoside triphosphate (R00331, EC 2.7.4.6). Catalysed by nucleoside-diphosphate kinase: ACPOL_3805.
* L-Glutamate 5-semialdehyde <=> L-Glutamyl 5-phosphate. L-Glutamate 5-semialdehyde + Orthophosphate + NADP+ <=> L-Glutamyl 5-phosphate + NADPH + H+ (R03313, EC 1.2.1.41). Catalysed by glutamate-5-semialdehyde dehydrogenase: ACPOL_5118.
* N-Acetyl-L-glutamate 5-semialdehyde <=> N-Acetyl-L-glutamate 5-phosphate. N-Acetyl-L-glutamate 5-semialdehyde + Orthophosphate + NADP+ <=> N-Acetyl-L-glutamate 5-phosphate + NADPH + H+ (R03443, EC 1.2.1.38). Catalysed by N-acetyl-gamma-glutamyl-phosphate reductase: ACPOL_5604.
* N-Methylputrescine <=> 1-Methylpyrrolinium. N-Methylputrescine + Oxygen + H+ <=> 1-Methylpyrrolinium + Hydrogen peroxide + Ammonia (R04027, EC 1.4.3.21). Catalysed by primary-amine oxidase: ACPOL_1801, ACPOL_2393, ACPOL_4629.

The pathway described above: Biosynthesis of secondary metabolites - Acidisarcina polymorpha
KEGG pathway abas01110
